A KEGG organism pathway
Organism: Microbacterium resistens (Prokaryotes > Bacteria > Actinomycetota > Microbacterium) (part 2 of 7)
Derived from the reference map by orthology, which does not show that the pathway is active here.

Reaction sequence 12:
Step 6: Succinate <=> Fumarate. Reaction R02164 (sdhA, K8F61_08440, K8F61_08275, sdhC, K8F61_08265), as in step 8 of reaction sequence 1.
Step 7: Fumarate <=> (S)-Malate. Reaction R01082 (K8F61_01005), as in step 9 of reaction sequence 1.
Step 8: (S)-Malate <=> Oxaloacetate. Reaction R00342 (K8F61_11330), as in step 10 of reaction sequence 1. Alternatively: Reaction R00361 (K8F61_18375), as in step 10 of reaction sequence 1.

Reaction sequence 13:
Step 1: Phosphoenolpyruvate + D-Erythrose 4-phosphate <=> 2-Dehydro-3-deoxy-D-arabino-heptonate 7-phosphate. Phosphoenolpyruvate + D-Erythrose 4-phosphate + H2O <=> 2-Dehydro-3-deoxy-D-arabino-heptonate 7-phosphate + Orthophosphate (R01826, EC 2.5.1.54). Catalysed by 3-deoxy-7-phosphoheptulonate synthase: K8F61_02410.
Step 2: 2-Dehydro-3-deoxy-D-arabino-heptonate 7-phosphate <=> 3-Dehydroquinate. 2-Dehydro-3-deoxy-D-arabino-heptonate 7-phosphate <=> 3-Dehydroquinate + Orthophosphate (R03083, EC 4.2.3.4). Catalysed by 3-dehydroquinate synthase: aroB (K8F61_04425).
Step 3: 3-Dehydroquinate <=> 3-Dehydroshikimate. 3-Dehydroquinate <=> 3-Dehydroshikimate + H2O (R03084, EC 4.2.1.10). Catalysed by 3-dehydroquinate dehydratase II: K8F61_04415.
Step 4: 3-Dehydroshikimate <=> Shikimate. Shikimate + NADP+ <=> 3-Dehydroshikimate + NADPH + H+ (R02413, EC 1.1.1.25). Catalysed by shikimate dehydrogenase: K8F61_00430.
Step 5: Shikimate <=> Shikimate 3-phosphate. ATP + Shikimate <=> ADP + Shikimate 3-phosphate (R02412, EC 2.7.1.71). Catalysed by shikimate kinase: K8F61_04430.
Step 6: Shikimate 3-phosphate <=> 5-O-(1-Carboxyvinyl)-3-phosphoshikimate. Phosphoenolpyruvate + Shikimate 3-phosphate <=> Orthophosphate + 5-O-(1-Carboxyvinyl)-3-phosphoshikimate (R03460, EC 2.5.1.19). Catalysed by 3-phosphoshikimate 1-carboxyvinyltransferase: aroA (K8F61_07705).
Step 7: 5-O-(1-Carboxyvinyl)-3-phosphoshikimate <=> Chorismate. 5-O-(1-Carboxyvinyl)-3-phosphoshikimate <=> Chorismate + Orthophosphate (R01714, EC 4.2.3.5). Catalysed by chorismate synthase: aroC (K8F61_04435).

Reaction sequence 14:
Step 1: D-Fructose 6-phosphate <=> D-Glucosamine 6-phosphate. L-Glutamine + D-Fructose 6-phosphate <=> L-Glutamate + D-Glucosamine 6-phosphate (R00768, EC 2.6.1.16). Catalysed by glutamine---fructose-6-phosphate transaminase (isomerizing): glmS (K8F61_17785).
Step 2: D-Glucosamine 6-phosphate <=> alpha-D-Glucosamine 1-phosphate. alpha-D-Glucosamine 1-phosphate <=> D-Glucosamine 6-phosphate (R02060, EC 5.4.2.10). Catalysed by phosphoglucosamine mutase: glmM (K8F61_17735).
Step 3: alpha-D-Glucosamine 1-phosphate <=> N-Acetyl-alpha-D-glucosamine 1-phosphate. Acetyl-CoA + alpha-D-Glucosamine 1-phosphate <=> CoA + N-Acetyl-alpha-D-glucosamine 1-phosphate (R05332, EC 2.3.1.157). Catalysed by bifunctional UDP-N-acetylglucosamine pyrophosphorylase / glucosamine-1-phosphate N-acetyltransferase: glmU (K8F61_00695).
Step 4: N-Acetyl-alpha-D-glucosamine 1-phosphate <=> UDP-N-acetyl-alpha-D-glucosamine. UTP + N-Acetyl-alpha-D-glucosamine 1-phosphate <=> Diphosphate + UDP-N-acetyl-alpha-D-glucosamine (R00416, EC 2.7.7.23). Catalysed by bifunctional UDP-N-acetylglucosamine pyrophosphorylase / glucosamine-1-phosphate N-acetyltransferase: glmU.
Step 5: UDP-N-acetyl-alpha-D-glucosamine <=> UDP-N-acetyl-3-(1-carboxyvinyl)-D-glucosamine. Phosphoenolpyruvate + UDP-N-acetyl-alpha-D-glucosamine <=> UDP-N-acetyl-3-(1-carboxyvinyl)-D-glucosamine + Orthophosphate (R00660, EC 2.5.1.7). Catalysed by UDP-N-acetylglucosamine 1-carboxyvinyltransferase: murA (K8F61_06090).
Step 6: UDP-N-acetyl-3-(1-carboxyvinyl)-D-glucosamine <=> UDP-N-acetylmuramate. UDP-N-acetylmuramate + NAD+ <=> UDP-N-acetyl-3-(1-carboxyvinyl)-D-glucosamine + NADH + H+ (R03191, EC 1.3.1.98). Catalysed by UDP-N-acetylmuramate dehydrogenase: K8F61_09210. Alternatively: UDP-N-acetylmuramate + NADP+ <=> UDP-N-acetyl-3-(1-carboxyvinyl)-D-glucosamine + NADPH + H+ (R03192, EC 1.3.1.98). Catalysed by UDP-N-acetylmuramate dehydrogenase: K8F61_09210.

Reaction sequence 15:
Step 1: Acetyl-CoA + Oxaloacetate <=> Citrate. Reaction R00351 (K8F61_01335, K8F61_04690, K8F61_04695, K8F61_15695), as in step 1 of reaction sequence 1.
Step 2: Citrate <=> cis-Aconitate. Reaction R01325 (K8F61_04700), as in step 2 of reaction sequence 1.
Step 3: cis-Aconitate <=> Isocitrate. Reaction R01900 (K8F61_04700), as in step 2 of reaction sequence 1.
Step 4: Isocitrate <=> Glyoxylate. Isocitrate <=> Succinate + Glyoxylate (R00479, EC 4.1.3.1). Catalysed by isocitrate/methylisocitrate lyase: aceA.
Step 5: Acetyl-CoA + Glyoxylate <=> (S)-Malate. (S)-Malate + CoA <=> Acetyl-CoA + H2O + Glyoxylate (R00472, EC 2.3.3.9). Catalysed by malate synthase: aceB (K8F61_09175), K8F61_14955, aceB (K8F61_18205).
Step 6: (S)-Malate <=> Oxaloacetate. Reaction R00342 (K8F61_11330), as in step 10 of reaction sequence 1.

Reaction sequence 16:
Step 1: UDP <=> dUDP. Reaction R02018 (nrdE, nrdF), as in step 7 of reaction sequence 11.
Step 2: dUDP <=> dUTP. Reaction R02331 (ndk), as in step 8 of reaction sequence 11.
Step 3: dUTP <=> dUMP. dUTP + H2O <=> dUMP + Diphosphate (R02100, EC 3.6.1.23). Catalysed by dUTP diphosphatase: dut (K8F61_04715).
Step 4: dUMP <=> dTMP. dUMP + 5,10-Methylenetetrahydrofolate <=> Dihydrofolate + dTMP (R02101, EC 2.1.1.45). Catalysed by thymidylate synthase: K8F61_06885.
Step 5: dTMP <=> dTDP. ATP + dTMP <=> ADP + dTDP (R02094, EC 2.7.4.9). Catalysed by dTMP kinase: tmk (K8F61_18485).
Step 6: dTDP <=> dTTP. ATP + dTDP <=> ADP + dTTP (R02093, EC 2.7.4.6). Catalysed by nucleoside-diphosphate kinase: ndk.

Reaction sequence 17 (genes listed for only part of it):
Step 1: AMP <=> IMP. Reaction R00181. No gene is listed for this step.
Step 2: IMP <=> Inosine. IMP + H2O <=> Inosine + Orthophosphate (R01126, EC 3.1.3.5). Catalysed by 5'-nucleotidase: K8F61_17910; 5'-nucleotidase: K8F61_14995.
Step 3: From the substrate of step 1: AMP <=> Adenosine. AMP + H2O <=> Adenosine + Orthophosphate (R00183, EC 3.1.3.5). Catalysed by 5'-nucleotidase: K8F61_17910; 5'-nucleotidase: K8F61_14995.
Step 4: Adenosine <=> Inosine. Adenosine + H2O <=> Inosine + Ammonia (R01560, EC 3.5.4.4). Catalysed by adenosine deaminase: K8F61_08220.
Step 5: Inosine <=> Hypoxanthine. Inosine + Orthophosphate <=> Hypoxanthine + alpha-D-Ribose 1-phosphate (R01863, EC 2.4.2.1). Catalysed by purine-nucleoside phosphorylase: K8F61_08125.
Step 6: Hypoxanthine <=> Xanthine. Hypoxanthine + NAD+ + H2O <=> Xanthine + NADH + H+ (R01768, EC 1.17.1.4). Catalysed by xanthine dehydrogenase small subunit: K8F61_18170; xanthine dehydrogenase large subunit: xdhB (K8F61_18165).
Step 7: Xanthine <=> Urate. Xanthine + NAD+ + H2O <=> Urate + NADH + H+ (R02103, EC 1.17.1.4). Catalysed by xanthine dehydrogenase small subunit: K8F61_18170; xanthine dehydrogenase large subunit: xdhB.

Reaction sequence 18:
Step 1: Ammonia <=> L-Glutamine. ATP + L-Glutamate + Ammonia <=> ADP + Orthophosphate + L-Glutamine (R00253, EC 6.3.1.2). Catalysed by glutamine synthetase: glnA (K8F61_04845), K8F61_04875.
Step 2: L-Glutamine <=> Carbamoyl phosphate. 2 ATP + L-Glutamine + HCO3- + H2O <=> 2 ADP + Orthophosphate + L-Glutamate + Carbamoyl phosphate (R00575, EC 6.3.5.5). Catalysed by carbamoyl-phosphate synthase large subunit: carB (K8F61_04365); carbamoyl-phosphate synthase small subunit: carA (K8F61_04370).
Step 3: Carbamoyl phosphate <=> L-Citrulline. Carbamoyl phosphate + L-Ornithine <=> Orthophosphate + L-Citrulline (R01398, EC 2.1.3.3). Catalysed by ornithine carbamoyltransferase: argF (K8F61_01840).
Step 4: L-Citrulline <=> N-(L-Arginino)succinate. ATP + L-Citrulline + L-Aspartate <=> AMP + Diphosphate + N-(L-Arginino)succinate (R01954, EC 6.3.4.5). Catalysed by argininosuccinate synthase: argG (K8F61_13050).
Step 5: N-(L-Arginino)succinate <=> L-Arginine. N-(L-Arginino)succinate <=> Fumarate + L-Arginine (R01086, EC 4.3.2.1). Catalysed by argininosuccinate lyase: argH (K8F61_01845).
Step 6: L-Arginine <=> CO2 + Ammonia. L-Arginine + 2 H2O <=> L-Ornithine + CO2 + 2 Ammonia (R13308, EC 3.5.3.27). Catalysed by arginine dihydrolase: K8F61_16105.

Reaction sequence 19:
Step 1: L-Glutamate <=> N-Acetyl-L-glutamate. Acetyl-CoA + L-Glutamate <=> CoA + N-Acetyl-L-glutamate (R00259, EC 2.3.1.1). Catalysed by amino-acid N-acetyltransferase: K8F61_16430; glutamate N-acetyltransferase / amino-acid N-acetyltransferase: argJ (K8F61_01825).
Step 2: N-Acetyl-L-glutamate <=> N-Acetyl-L-glutamate 5-phosphate. ATP + N-Acetyl-L-glutamate <=> ADP + N-Acetyl-L-glutamate 5-phosphate (R02649, EC 2.7.2.8). Catalysed by acetylglutamate kinase: argB (K8F61_01830).
Step 3: N-Acetyl-L-glutamate 5-phosphate <=> N-Acetyl-L-glutamate 5-semialdehyde. N-Acetyl-L-glutamate 5-semialdehyde + Orthophosphate + NADP+ <=> N-Acetyl-L-glutamate 5-phosphate + NADPH + H+ (R03443, EC 1.2.1.38). Catalysed by N-acetyl-gamma-glutamyl-phosphate reductase: argC (K8F61_01820).
Step 4: N-Acetyl-L-glutamate 5-semialdehyde <=> N-Acetylornithine. N-Acetylornithine + 2-Oxoglutarate <=> N-Acetyl-L-glutamate 5-semialdehyde + L-Glutamate (R02283, EC 2.6.1.11). Catalysed by acetylornithine/N-succinyldiaminopimelate aminotransferase: K8F61_01835.
Step 5: N-Acetylornithine <=> L-Ornithine. N-Acetylornithine + L-Glutamate <=> L-Ornithine + N-Acetyl-L-glutamate (R02282, EC 2.3.1.35). Catalysed by glutamate N-acetyltransferase / amino-acid N-acetyltransferase: argJ.

Reaction sequence 20:
Step 1: IMP <=> Xanthosine 5'-phosphate. IMP + NAD+ + H2O <=> Xanthosine 5'-phosphate + NADH + H+ (R01130, EC 1.1.1.205). Catalysed by IMP dehydrogenase: guaB (K8F61_17870), K8F61_17900.
Step 2: Xanthosine 5'-phosphate <=> GMP. ATP + Xanthosine 5'-phosphate + Ammonia <=> AMP + Diphosphate + GMP (R01230, EC 6.3.5.2). Catalysed by GMP synthase (glutamine-hydrolysing): K8F61_16785, guaA (K8F61_17935). Alternatively: ATP + Xanthosine 5'-phosphate + L-Glutamine + H2O <=> AMP + Diphosphate + GMP + L-Glutamate (R01231, EC 6.3.5.2). Catalysed by GMP synthase (glutamine-hydrolysing): K8F61_16785, guaA.
Step 3: GMP <=> GDP. ATP + GMP <=> ADP + GDP (R00332, EC 2.7.4.8). Catalysed by guanylate kinase: gmk (K8F61_04355).
Step 4: GDP <=> GTP. ATP + GDP <=> ADP + GTP (R00330, EC 2.7.4.6). Catalysed by nucleoside-diphosphate kinase: ndk.

Reaction sequence 21:
Step 1: UMP <=> UDP. ATP + UMP <=> ADP + UDP (R00158, EC 2.7.4.22). Catalysed by uridylate kinase: pyrH (K8F61_05845).
Step 2: UDP <=> UTP. ATP + UDP <=> ADP + UTP (R00156, EC 2.7.4.6). Catalysed by nucleoside-diphosphate kinase: ndk.
Step 3: UTP <=> CTP. ATP + UTP + Ammonia <=> ADP + Orthophosphate + CTP (R00571, EC 6.3.4.2). Catalysed by CTP synthase: K8F61_01905. Alternatively: ATP + UTP + L-Glutamine + H2O <=> ADP + Orthophosphate + CTP + L-Glutamate (R00573, EC 6.3.4.2). Catalysed by CTP synthase: K8F61_01905.
Step 4: CTP <=> CDP. ATP + CDP <=> ADP + CTP (R00570, EC 2.7.4.6). Catalysed by nucleoside-diphosphate kinase: ndk.

Reaction sequence 22:
Step 1: D-Glucuronate <=> D-Fructuronate (R01482, EC 5.3.1.12). Catalysed by glucuronate isomerase: uxaC (K8F61_12300).
Step 2: D-Fructuronate <=> D-Mannonate. D-Mannonate + NAD+ <=> D-Fructuronate + NADH + H+ (R02454, EC 1.1.1.57). Catalysed by fructuronate reductase: K8F61_10015, K8F61_12340.
Step 3: D-Mannonate <=> 2-Dehydro-3-deoxy-D-gluconate. D-Mannonate <=> 2-Dehydro-3-deoxy-D-gluconate + H2O (R05606, EC 4.2.1.8). Catalysed by mannonate dehydratase: K8F61_10000, K8F61_12485.
Step 4: 2-Dehydro-3-deoxy-D-gluconate <=> 2-Dehydro-3-deoxy-6-phospho-D-gluconate. ATP + 2-Dehydro-3-deoxy-D-gluconate <=> ADP + 2-Dehydro-3-deoxy-6-phospho-D-gluconate (R01541, EC 2.7.1.45). Catalysed by 2-dehydro-3-deoxygluconokinase: K8F61_00190, K8F61_09895.
Step 5: 2-Dehydro-3-deoxy-6-phospho-D-gluconate <=> Pyruvate + D-Glyceraldehyde 3-phosphate. 2-Dehydro-3-deoxy-6-phospho-D-gluconate <=> D-Glyceraldehyde 3-phosphate + Pyruvate (R05605, EC 4.1.2.14). Catalysed by 2-dehydro-3-deoxyphosphogluconate aldolase / (4S)-4-hydroxy-2-oxoglutarate aldolase: K8F61_12670, K8F61_15330.

Reaction sequence 23:
Step 1: L-Aspartate <=> Iminoaspartate. L-Aspartate + Oxygen <=> Iminoaspartate + Hydrogen peroxide (R00481, EC 1.4.3.16). Catalysed by L-aspartate oxidase: nadB (K8F61_01210).
Step 2: Iminoaspartate <=> Quinolinate. Quinolinate + 2 H2O + Orthophosphate <=> Iminoaspartate + Glycerone phosphate (R04292, EC 2.5.1.72). Catalysed by quinolinate synthase: nadA (K8F61_01215).
Step 3: Quinolinate <=> Nicotinate D-ribonucleotide. Nicotinate D-ribonucleotide + Diphosphate + CO2 <=> Quinolinate + 5-Phospho-alpha-D-ribose 1-diphosphate (R03348, EC 2.4.2.19). Catalysed by nicotinate-nucleotide pyrophosphorylase (carboxylating): nadC (K8F61_01205).
Step 4: Nicotinate D-ribonucleotide <=> Deamino-NAD+. ATP + Nicotinate D-ribonucleotide <=> Diphosphate + Deamino-NAD+ (R03005, EC 2.7.7.18). Catalysed by nicotinate-nucleotide adenylyltransferase: nadD (K8F61_03000).
Step 5: Deamino-NAD+ <=> NAD+. ATP + Deamino-NAD+ + Ammonia <=> AMP + Diphosphate + NAD+ (R00189, EC 6.3.1.5). Catalysed by NAD+ synthase: nadE (K8F61_10255).

Reaction sequence 24:
Step 1: Pantothenate <=> D-4'-Phosphopantothenate. ATP + Pantothenate <=> ADP + D-4'-Phosphopantothenate (R03018, EC 2.7.1.33). Catalysed by type I pantothenate kinase: coaA (K8F61_17780).
Step 2: D-4'-Phosphopantothenate <=> (R)-4'-Phosphopantothenoyl-L-cysteine. CTP + D-4'-Phosphopantothenate + L-Cysteine <=> CMP + Diphosphate + (R)-4'-Phosphopantothenoyl-L-cysteine (R04231, EC 6.3.2.5). Catalysed by phosphopantothenoylcysteine decarboxylase / phosphopantothenate---cysteine ligase: coaBC (K8F61_14845).
Step 3: (R)-4'-Phosphopantothenoyl-L-cysteine <=> Pantetheine 4'-phosphate. (R)-4'-Phosphopantothenoyl-L-cysteine <=> Pantetheine 4'-phosphate + CO2 (R03269, EC 4.1.1.36). Catalysed by phosphopantothenoylcysteine decarboxylase / phosphopantothenate---cysteine ligase: coaBC.
Step 4: Pantetheine 4'-phosphate <=> Dephospho-CoA. ATP + Pantetheine 4'-phosphate <=> Diphosphate + Dephospho-CoA (R03035, EC 2.7.7.3). Catalysed by pantetheine-phosphate adenylyltransferase: coaD (K8F61_06050).
Step 5: Dephospho-CoA <=> CoA. ATP + Dephospho-CoA <=> ADP + CoA (R00130, EC 2.7.1.24). Catalysed by dephospho-CoA kinase: coaE (K8F61_02710), K8F61_13305.

Reaction sequence 25:
Step 1: IMP <=> N6-(1,2-Dicarboxyethyl)-AMP. GTP + IMP + L-Aspartate <=> GDP + Orthophosphate + N6-(1,2-Dicarboxyethyl)-AMP (R01135, EC 6.3.4.4). Catalysed by adenylosuccinate synthase: K8F61_12935.
Step 2: N6-(1,2-Dicarboxyethyl)-AMP <=> AMP. N6-(1,2-Dicarboxyethyl)-AMP <=> Fumarate + AMP (R01083, EC 4.3.2.2). Catalysed by adenylosuccinate lyase: purB.
Step 3: AMP <=> ADP. ATP + AMP <=> 2 ADP (R00127, EC 2.7.4.3). Catalysed by adenylate kinase: K8F61_17655.
Step 4: ADP <=> ATP. ATP + NDP <=> ADP + Nucleoside triphosphate (R00331, EC 2.7.4.6). Catalysed by nucleoside-diphosphate kinase: ndk.

Reaction sequence 26 (genes listed for only part of it):
Step 1: L-Histidine <=> Urocanate. L-Histidine <=> Urocanate + Ammonia (R01168, EC 4.3.1.3). Catalysed by histidine ammonia-lyase: hutH (K8F61_00135).
Step 2: Urocanate <=> 4-Imidazolone-5-propanoate. 4-Imidazolone-5-propanoate <=> Urocanate + H2O (R02914, EC 4.2.1.49). Catalysed by urocanate hydratase: K8F61_00140.
Step 3: 4-Imidazolone-5-propanoate <=> N-Formimino-L-glutamate. 4-Imidazolone-5-propanoate + H2O <=> N-Formimino-L-glutamate (R02288, EC 3.5.2.7). Catalysed by imidazolonepropionase: hutI (K8F61_00145).
Step 4: N-Formimino-L-glutamate <=> N-Formyl-L-glutamate. Reaction R02286. No gene is listed for this step.
Step 5: N-Formyl-L-glutamate <=> L-Glutamate. Reaction R00525. No gene is listed for this step.
  Alternative to steps 4-5: N-Formimino-L-glutamate <=> L-Glutamate. N-Formimino-L-glutamate + H2O <=> L-Glutamate + Formamide (R02285, EC 3.5.3.8). Catalysed by formiminoglutamase: K8F61_00165.

Reaction sequence 27:
Step 1: alpha-D-Glucose <=> alpha-D-Glucose 6-phosphate. Reaction R01786 (K8F61_08835, K8F61_12090, K8F61_12140, K8F61_12245, K8F61_12870, K8F61_14975), as in step 1 of reaction sequence 5. Alternatively: Reaction R02189 (K8F61_04885), as in step 1 of reaction sequence 5.
Step 2: alpha-D-Glucose 6-phosphate <=> D-Glucose 1-phosphate. D-Glucose 1-phosphate <=> alpha-D-Glucose 6-phosphate (R00959, EC 5.4.2.2). Catalysed by phosphoglucomutase: pgm (K8F61_16375).
Step 3: D-Glucose 1-phosphate <=> UDP-glucose. UTP + D-Glucose 1-phosphate <=> Diphosphate + UDP-glucose (R00289, EC 2.7.7.9). Catalysed by UTP--glucose-1-phosphate uridylyltransferase: galU (K8F61_00045).

Reaction sequence 28:
Step 1: Glycine + Lipoylprotein <=> [Protein]-S8-aminomethyldihydrolipoyllysine + CO2 (R03425, EC 1.4.4.2). Catalysed by glycine cleavage system P protein (glycine dehydrogenase): gcvP (K8F61_01265).
Step 2: [Protein]-S8-aminomethyldihydrolipoyllysine + Tetrahydrofolate <=> Dihydrolipoylprotein + 5,10-Methylenetetrahydrofolate + Ammonia (R04125, EC 2.1.2.10). Catalysed by glycine cleavage system T protein (aminomethyltransferase): gcvT (K8F61_01255).
Step 3: Dihydrolipoylprotein <=> Lipoylprotein. Dihydrolipoylprotein + NAD+ <=> Lipoylprotein + NADH + H+ (R03815, EC 1.8.1.4). Catalysed by dihydrolipoyl dehydrogenase: lpdA.
Step 4: From the substrate of step 2: Glycine + Tetrahydrofolate <=> Ammonia + 5,10-Methylenetetrahydrofolate. Glycine + Tetrahydrofolate + NAD+ <=> 5,10-Methylenetetrahydrofolate + Ammonia + CO2 + NADH + H+ (R01221, EC 1.4.1.27). Catalysed by glycine cleavage system P protein (glycine dehydrogenase): gcvP; dihydrolipoyl dehydrogenase: lpdA; glycine cleavage system T protein (aminomethyltransferase): gcvT; glycine cleavage system H protein: gcvH (K8F61_01260).

Reaction sequence 29:
Step 1: D-Galactose <=> alpha-D-Galactose (R10619, EC 5.1.3.3). Catalysed by aldose 1-epimerase: K8F61_11595.
Step 2: alpha-D-Galactose <=> alpha-D-Galactose 1-phosphate. ATP + alpha-D-Galactose <=> ADP + alpha-D-Galactose 1-phosphate (R01092, EC 2.7.1.6). Catalysed by galactokinase: galK (K8F61_16285).
Step 3: alpha-D-Galactose 1-phosphate + UDP-glucose <=> UDP-alpha-D-galactose + D-Glucose 1-phosphate. UDP-glucose + alpha-D-Galactose 1-phosphate <=> D-Glucose 1-phosphate + UDP-alpha-D-galactose (R00955, EC 2.7.7.12). Catalysed by UDPglucose--hexose-1-phosphate uridylyltransferase: K8F61_16290.
Step 4: UDP-alpha-D-galactose <=> UDP-glucose. UDP-glucose <=> UDP-alpha-D-galactose (R00291, EC 5.1.3.2). Catalysed by UDP-glucose 4-epimerase: galE (K8F61_16280).

Reaction sequence 30:
Step 1: 3-Methyl-2-oxobutanoic acid + Acetyl-CoA <=> alpha-Isopropylmalate. alpha-Isopropylmalate + CoA <=> Acetyl-CoA + 3-Methyl-2-oxobutanoic acid + H2O (R01213, EC 2.3.3.13). Catalysed by 2-isopropylmalate synthase: leuA (K8F61_03495), K8F61_18680.
Step 2: alpha-Isopropylmalate => (2R,3S)-3-Isopropylmalate. alpha-Isopropylmalate <=> 2-Isopropylmaleate + H2O (R03968, EC 4.2.1.33). Catalysed by 3-isopropylmalate/(R)-2-methylmalate dehydratase large subunit: leuC (K8F61_06100); 3-isopropylmalate/(R)-2-methylmalate dehydratase small subunit: leuD (K8F61_06095). Then: (2R,3S)-3-Isopropylmalate <=> 2-Isopropylmaleate + H2O (R04001, EC 4.2.1.33). Catalysed by 3-isopropylmalate/(R)-2-methylmalate dehydratase large subunit: leuC; 3-isopropylmalate/(R)-2-methylmalate dehydratase small subunit: leuD.
Step 3: (2R,3S)-3-Isopropylmalate <=> 4-Methyl-2-oxopentanoate. (2R,3S)-3-Isopropylmalate + NAD+ <=> (2S)-2-Isopropyl-3-oxosuccinate + NADH + H+ (R04426, EC 1.1.1.85). Catalysed by 3-isopropylmalate dehydrogenase: K8F61_06520. Then: 4-Methyl-2-oxopentanoate + CO2 <=> (2S)-2-Isopropyl-3-oxosuccinate (R01652). Non-enzymatic.

Reaction sequence 31:
Step 1: D-Glucose 1-phosphate <=> dTDP-glucose. dTTP + D-Glucose 1-phosphate <=> Diphosphate + dTDP-glucose (R02328, EC 2.7.7.24). Catalysed by glucose-1-phosphate thymidylyltransferase: rfbA (K8F61_07955).
Step 2: dTDP-glucose <=> dTDP-4-oxo-6-deoxy-D-glucose. dTDP-glucose <=> dTDP-4-oxo-6-deoxy-D-glucose + H2O (R06513, EC 4.2.1.46). Catalysed by dTDP-glucose 4,6-dehydratase: rfbB (K8F61_07950).
Step 3: dTDP-4-oxo-6-deoxy-D-glucose <=> dTDP-4-dehydro-beta-L-rhamnose (R06514, EC 5.1.3.13). Catalysed by dTDP-4-dehydrorhamnose 3,5-epimerase/reductase: rfbD (K8F61_07945).
Step 4: dTDP-4-dehydro-beta-L-rhamnose <=> dTDP-L-rhamnose. dTDP-L-rhamnose + NADP+ <=> dTDP-4-dehydro-beta-L-rhamnose + NADPH + H+ (R02777, EC 1.1.1.133). Catalysed by dTDP-4-dehydrorhamnose 3,5-epimerase/reductase: rfbD.

Reaction sequence 32:
Step 1: Octanoyl-[acp] <=> [Lipoyl-carrier protein E2]-N6-octanoyl-L-lysine. Octanoyl-[acp] + Lipoyl-carrier protein E2 <=> [Lipoyl-carrier protein E2]-N6-octanoyl-L-lysine + Acyl-carrier protein (R12427, EC 2.3.1.181). Catalysed by lipoyl(octanoyl) transferase: lipB (K8F61_05975).
Step 2: [Lipoyl-carrier protein E2]-N6-octanoyl-L-lysine <=> Enzyme N6-(dihydrolipoyl)lysine. [Lipoyl-carrier protein E2]-N6-octanoyl-L-lysine + [Fe-S] cluster scaffold protein carrying a [4Fe-4S]2+ cluster + 2 S-Adenosyl-L-methionine + 2 Reduced [2Fe-2S] ferredoxin + 8 H+ <=> Enzyme N6-(dihydrolipoyl)lysine + [Fe-S] cluster scaffold protein + 2 Hydrogen sulfide + 4 Fe2+ + 2 L-Methionine + 2 5'-Deoxyadenosine + 2 Oxidized [2Fe-2S] ferredoxin (R12423, EC 2.8.1.8). Catalysed by lipoyl synthase: lipA (K8F61_05980).
Step 3: From the substrate of step 1: Octanoyl-[acp] <=> [Glycine cleavage system H]-N6-octanoyl-L-lysine. Octanoyl-[acp] + Glycine cleavage system H <=> [Glycine cleavage system H]-N6-octanoyl-L-lysine + Acyl-carrier protein (R12428, EC 2.3.1.181). Catalysed by lipoyl(octanoyl) transferase: lipB.
Step 4: [Glycine cleavage system H]-N6-octanoyl-L-lysine <=> Dihydrolipoylprotein. [Glycine cleavage system H]-N6-octanoyl-L-lysine + [Fe-S] cluster scaffold protein carrying a [4Fe-4S]2+ cluster + 2 S-Adenosyl-L-methionine + 2 Reduced [2Fe-2S] ferredoxin + 8 H+ <=> Dihydrolipoylprotein + [Fe-S] cluster scaffold protein + 2 Hydrogen sulfide + 4 Fe2+ + 2 L-Methionine + 2 5'-Deoxyadenosine + 2 Oxidized [2Fe-2S] ferredoxin (R12424, EC 2.8.1.8). Catalysed by lipoyl synthase: lipA.

Reaction sequence 33:
Step 1: 5-(2-Hydroxyethyl)-4-methylthiazole <=> 4-Methyl-5-(2-phosphooxyethyl)thiazole. ATP + 5-(2-Hydroxyethyl)-4-methylthiazole <=> ADP + 4-Methyl-5-(2-phosphooxyethyl)thiazole (R04448, EC 2.7.1.50). Catalysed by hydroxyethylthiazole kinase: thiM (K8F61_01810).
Step 2: New starting compound: 4-Amino-5-hydroxymethyl-2-methylpyrimidine <=> 4-Amino-2-methyl-5-(phosphooxymethyl)pyrimidine. ATP + 4-Amino-5-hydroxymethyl-2-methylpyrimidine <=> ADP + 4-Amino-2-methyl-5-(phosphooxymethyl)pyrimidine (R03471, EC 2.7.1.49). Catalysed by hydroxymethylpyrimidine kinase / phosphomethylpyrimidine kinase / thiamine-phosphate diphosphorylase: K8F61_01815.
Step 3: 4-Amino-2-methyl-5-(phosphooxymethyl)pyrimidine <=> 4-Amino-5-hydroxymethyl-2-methylpyrimidine diphosphate. ATP + 4-Amino-2-methyl-5-(phosphooxymethyl)pyrimidine <=> ADP + 4-Amino-5-hydroxymethyl-2-methylpyrimidine diphosphate (R04509, EC 2.7.4.7). Catalysed by hydroxymethylpyrimidine kinase / phosphomethylpyrimidine kinase / thiamine-phosphate diphosphorylase: K8F61_01815.
Step 4: 4-Amino-5-hydroxymethyl-2-methylpyrimidine diphosphate + 4-Methyl-5-(2-phosphooxyethyl)thiazole <=> Thiamin monophosphate. 4-Amino-5-hydroxymethyl-2-methylpyrimidine diphosphate + 4-Methyl-5-(2-phosphooxyethyl)thiazole <=> Diphosphate + Thiamin monophosphate (R03223, EC 2.5.1.3). Catalysed by hydroxymethylpyrimidine kinase / phosphomethylpyrimidine kinase / thiamine-phosphate diphosphorylase: K8F61_01815.

Reaction sequence 34:
Step 1: 3-Phospho-D-glycerate <=> 3-Phosphonooxypyruvate. 3-Phospho-D-glycerate + NAD+ <=> 3-Phosphonooxypyruvate + NADH + H+ (R01513, EC 1.1.1.95). Catalysed by D-3-phosphoglycerate dehydrogenase / 2-oxoglutarate reductase: serA (K8F61_06535), K8F61_12525, K8F61_15470.
Step 2: 3-Phosphonooxypyruvate <=> O-Phospho-L-serine. O-Phospho-L-serine + 2-Oxoglutarate <=> 3-Phosphonooxypyruvate + L-Glutamate (R04173, EC 2.6.1.52). Catalysed by phosphoserine aminotransferase: serC (K8F61_18990).
Step 3: O-Phospho-L-serine <=> L-Serine. O-Phospho-L-serine + H2O <=> L-Serine + Orthophosphate (R00582, EC 3.1.3.3). Catalysed by phosphoserine phosphatase: serB (K8F61_03835).

Reaction sequence 35:
Step 1: L-Glutamate <=> L-Glutamyl 5-phosphate. ATP + L-Glutamate <=> ADP + L-Glutamyl 5-phosphate (R00239, EC 2.7.2.11). Catalysed by glutamate 5-kinase: proB (K8F61_02985).
Step 2: L-Glutamyl 5-phosphate <=> L-Glutamate 5-semialdehyde. L-Glutamate 5-semialdehyde + Orthophosphate + NADP+ <=> L-Glutamyl 5-phosphate + NADPH + H+ (R03313, EC 1.2.1.41). Catalysed by glutamate-5-semialdehyde dehydrogenase: K8F61_02990.
Step 3: L-Glutamate 5-semialdehyde <=> (S)-1-Pyrroline-5-carboxylate. L-Glutamate 5-semialdehyde <=> (S)-1-Pyrroline-5-carboxylate + H2O (R03314). Non-enzymatic.
Step 4: (S)-1-Pyrroline-5-carboxylate <=> L-Proline. L-Proline + NADP+ <=> (S)-1-Pyrroline-5-carboxylate + NADPH + H+ (R01251, EC 1.5.1.2). Catalysed by pyrroline-5-carboxylate reductase: proC (K8F61_10205).

Reaction sequence 36:
Step 1: D-Fructose 6-phosphate <=> D-Mannose 6-phosphate. D-Mannose 6-phosphate <=> D-Fructose 6-phosphate (R00772, EC 5.3.1.8). Catalysed by mannose-6-phosphate isomerase: manA (K8F61_07890).
Step 2: D-Mannose 6-phosphate <=> D-Mannose 1-phosphate (R01818, EC 5.4.2.8). Catalysed by phosphomannomutase: K8F61_08130.
Step 3: D-Mannose 1-phosphate <=> GDP-mannose. GTP + D-Mannose 1-phosphate <=> Diphosphate + GDP-mannose (R00885, EC 2.7.7.13). Catalysed by mannose-1-phosphate guanylyltransferase: K8F61_08255.

Reaction sequence 37:
Step 1: L-Serine <=> O-Acetyl-L-serine. L-Serine + Acetyl-CoA <=> O-Acetyl-L-serine + CoA (R00586, EC 2.3.1.30). Catalysed by serine O-acetyltransferase: cysE (K8F61_07370).
Step 2: O-Acetyl-L-serine + Hydrogen sulfide <=> L-Cysteine. O-Acetyl-L-serine + Hydrogen sulfide <=> L-Cysteine + Acetate (R00897, EC 2.5.1.47). Catalysed by cysteine synthase: cysK (K8F61_07365).

Reaction sequence 38:
Step 1: Acetyl-CoA <=> Acetyl phosphate. Acetyl-CoA + Orthophosphate <=> CoA + Acetyl phosphate (R00230, EC 2.3.1.8). Catalysed by phosphate acetyltransferase: pta (K8F61_04625).
Step 2: Acetyl phosphate <=> Acetate. ATP + Acetate <=> ADP + Acetyl phosphate (R00315, EC 2.7.2.1). Catalysed by acetate kinase: K8F61_04620.

Reaction sequence 39:
Step 1: L-Proline <=> (S)-1-Pyrroline-5-carboxylate. L-Proline + Quinone <=> (S)-1-Pyrroline-5-carboxylate + Hydroquinone (R01253, EC 1.5.5.2). Catalysed by RHH-type transcriptional regulator, proline utilization regulon repressor / proline dehydrogenase / delta 1-pyrroline-5-carboxylate dehydrogenase: K8F61_16080, K8F61_16210.
Step 2: (S)-1-Pyrroline-5-carboxylate <=> L-Glutamate 5-semialdehyde. L-Glutamate 5-semialdehyde <=> (S)-1-Pyrroline-5-carboxylate + H2O (R03314). Non-enzymatic.
Step 3: L-Glutamate 5-semialdehyde <=> L-Glutamate. L-Glutamate 5-semialdehyde + NADP+ + H2O <=> L-Glutamate + NADPH + H+ (R13148, EC 1.2.1.88). Catalysed by RHH-type transcriptional regulator, proline utilization regulon repressor / proline dehydrogenase / delta 1-pyrroline-5-carboxylate dehydrogenase: K8F61_16080, K8F61_16210.

Reaction sequence 40 (genes listed for only part of it):
Step 1: Palmitoyl-CoA <=> trans-Hexadec-2-enoyl-CoA. Palmitoyl-CoA + FAD <=> trans-Hexadec-2-enoyl-CoA + FADH2 (R01279, EC 1.3.3.6, 1.3.8.7). Catalysed by acyl-CoA oxidase: K8F61_11500; acyl-CoA dehydrogenase: K8F61_11570.
Step 2: trans-Hexadec-2-enoyl-CoA <=> (S)-3-Hydroxyhexadecanoyl-CoA. (S)-3-Hydroxyhexadecanoyl-CoA <=> trans-Hexadec-2-enoyl-CoA + H2O (R04738, EC 4.2.1.17). Catalysed by enoyl-CoA hydratase: K8F61_15725.
Step 3: (S)-3-Hydroxyhexadecanoyl-CoA <=> 3-Oxopalmitoyl-CoA. Reaction R04737. No gene is listed for this step.
Step 4: 3-Oxopalmitoyl-CoA <=> Tetradecanoyl-CoA + Acetyl-CoA. Tetradecanoyl-CoA + Acetyl-CoA <=> CoA + 3-Oxopalmitoyl-CoA (R03991, EC 2.3.1.16). Catalysed by acetyl-CoA acyltransferase: K8F61_15945, K8F61_04670, K8F61_15705.
Step 5: Tetradecanoyl-CoA <=> trans-Tetradec-2-enoyl-CoA. Tetradecanoyl-CoA + FAD <=> trans-Tetradec-2-enoyl-CoA + FADH2 (R03990, EC 1.3.3.6, 1.3.8.7). Catalysed by acyl-CoA oxidase: K8F61_11500; acyl-CoA dehydrogenase: K8F61_11570.
Step 6: trans-Tetradec-2-enoyl-CoA <=> (S)-3-Hydroxytetradecanoyl-CoA. (S)-3-Hydroxytetradecanoyl-CoA <=> trans-Tetradec-2-enoyl-CoA + H2O (R04740, EC 4.2.1.17). Catalysed by enoyl-CoA hydratase: K8F61_15725.
Step 7: (S)-3-Hydroxytetradecanoyl-CoA <=> 3-Oxotetradecanoyl-CoA. Reaction R04739. No gene is listed for this step.
Step 8: 3-Oxotetradecanoyl-CoA <=> Lauroyl-CoA + Acetyl-CoA. Lauroyl-CoA + Acetyl-CoA <=> CoA + 3-Oxotetradecanoyl-CoA (R03858, EC 2.3.1.16). Catalysed by acetyl-CoA acyltransferase: K8F61_15945, K8F61_04670, K8F61_15705.
Step 9: Lauroyl-CoA <=> 2-trans-Dodecenoyl-CoA. Lauroyl-CoA + FAD <=> 2-trans-Dodecenoyl-CoA + FADH2 (R03857, EC 1.3.3.6, 1.3.8.7). Catalysed by acyl-CoA oxidase: K8F61_11500; acyl-CoA dehydrogenase: K8F61_11570.
Step 10: 2-trans-Dodecenoyl-CoA <=> (S)-3-Hydroxydodecanoyl-CoA. (S)-3-Hydroxydodecanoyl-CoA <=> 2-trans-Dodecenoyl-CoA + H2O (R04170, EC 4.2.1.17). Catalysed by enoyl-CoA hydratase: K8F61_15725.

This pathway is Metabolic pathways - Microbacterium resistens.
KEGG pathway mrn01100
